Coenzyme A Biosynthesis in Corynebacterium glutamicum ATCC 13032
Subsystem of Corynebacterium_glutamicum_ATCC_13032_SEED_model (yw595/SEED), a genome-scale metabolic model of Corynebacterium glutamicum ATCC 13032. It holds 10 reactions and 10 genes.

reaction | equation | compartment | EC | gene rule | PMID
rxn00912: 5,10-Methylenetetrahydrofolate:3-methyl-2-oxobutanoate | H2O + 3-Methyl-2-oxobutanoate + 5-10-Methylenetetrahydrofolate <-> Tetrahydrofolate + 2-Dehydropantoate | cytosol | 2.1.2.11 | peg.152 | -
rxn01790: (R)-Pantoate:NADP+ 2-oxidoreductase | NADP + Pantoate <-> NADPH + H+ + 2-Dehydropantoate | cytosol | 1.1.1.169 | (peg.1045) or (peg.1224) | -
rxn00346: L-Aspartate 1-carboxy-lyase | L-Aspartate + H+ -> CO2 + beta-Alanine | cytosol | 4.1.1.15 | peg.172 | -
rxn01791: (R)-Pantoate:beta-alanine ligase (AMP-forming) | ATP + beta-Alanine + Pantoate -> PPi + AMP + PAN | cytosol | 6.3.2.1 | (peg.1449) or (peg.151) | -
rxn12510: ATP:pantothenate 4'-phosphotransferase | ATP + PAN <-> ADP + 4-phosphopantothenate | cytosol | 2.7.1.33 | peg.877 | -
rxn12512: (R)-4'-Phosphopantothenate:L-cysteine ligase | ATP + L-Cysteine + 4-phosphopantothenate -> PPi + AMP + (R)-4'-Phosphopantothenoyl-L-cysteine | cytosol | 6.3.2.5 | peg.2087 | -
rxn02341: N-[(R)-4'-Phosphopantothenoyl]-L-cysteine carboxy-lyase | H+ + (R)-4'-Phosphopantothenoyl-L-cysteine -> CO2 + Phosphopantetheine | cytosol | 4.1.1.36 | peg.2087 | -
rxn02175: ATP:pantetheine-4'-phosphate adenylyltransferase | ATP + Phosphopantetheine <-> PPi + Dephospho-CoA | cytosol | 2.7.7.3 | peg.1274 | -
rxn00100: ATP:dephospho-CoA 3'-phosphotransferase | ATP + Dephospho-CoA -> ADP + CoA | cytosol | 2.7.1.24 | peg.1305 | -
rxn09177: phosphopantothenate-cysteine ligase | CTP + L-Cysteine + 4-phosphopantothenate -> PPi + CMP + (R)-4'-Phosphopantothenoyl-L-cysteine | cytosol | 6.3.2.5 | peg.2087 | -

Genes: peg.1449, peg.151, peg.877, peg.152, peg.1305, peg.2087, peg.1274, peg.1045, peg.1224, peg.172